Citric acid cycle in Bacillus timonensis 10403023
Subsystem of AGORA 1.03 Bacillus timonensis 10403023, a genome-scale metabolic model of Bacillus timonensis 10403023. It holds 23 reactions and 21 genes.

1. Aconitase (ACONT), EC 4.2.1.3
   Citrate <=> Isocitrate  (cytosol)
   Genes: unknown genes and (g.23344.CDS.1043 or g.23344.CDS.319) and g.23344.CDS.319

2. aconitase (half-reaction B, Isocitrate hydro-lyase) (ACONTb), EC 4.2.1.3
   cis-Aconitate + H2O <=> Isocitrate  (cytosol)
   Genes: g.23344.CDS.319 and (g.23344.CDS.319 or g.23344.CDS.1043)

3. Isocitrate lyase (ICL), EC 4.1.3.1
   Isocitrate => glyoxylate + Succinate  (cytosol)
   Genes: g.23344.CDS.1848

4. succinate dehydrogenase (SUCD1), EC 1.3.5.1
   FAD + Succinate <=> FADH2 + Fumarate  (cytosol)
   Genes: g.23344.CDS.3775 and g.23344.CDS.3883 and g.23344.CDS.3806

5. fumarate reductase (FRD2)
   Fumarate + Menaquinol 8 => Menaquinone 8 + Succinate  (cytosol)
   Genes: g.23344.CDS.3883 or (unknown gene and g.23344.CDS.3775 and unknown genes or (g.23344.CDS.3883 and g.23344.CDS.3806)

6. Malate dehydrogenase (menaquinone 8 as acceptor) (MDH3)
   (S)-malate(2-) + Menaquinone 8 => Menaquinol 8 + Oxaloacetate  (cytosol)
   Genes: g.23344.CDS.1902

7. Malate Dehydrogenase (MDH), EC 1.1.1.299, 1.1.1.37
   (S)-malate(2-) + NAD+ <=> H+ + NADH + Oxaloacetate  (cytosol)
   Genes: g.23344.CDS.3230 or g.23344.CDS.3230

8. ITP oxaloacetate carboxy lyase adding ITP phosphoenolpyruvate forming, irreversible (OAACLi)
   ITP(3-) + Oxaloacetate => CO2 + IDP(3-) + Phosphoenolpyruvate  (cytosol)
   Genes: g.23344.CDS.519

9. phosphoenolpyruvate carboxykinase (PPCKr)
   ATP + Oxaloacetate <=> ADP + CO2 + Phosphoenolpyruvate  (cytosol)
   Genes: g.23344.CDS.3878

10. Oxaloacetate synthase, reversible (OAASr)
   Citrate + CoA + H+ <=> Acetyl-CoA + H2O + Oxaloacetate  (cytosol)
   Genes: g.23344.CDS.3947 or g.23344.CDS.3786

11. succinate dehydrogenase (irreversible) (SUCDi)
   Ubiquinone-8 + Succinate => Fumarate + Ubiquinol-8  (cytosol)
   Genes: g.23344.CDS.3883 or unknown genes and g.23344.CDS.3775 and unknown genes or (g.23344.CDS.3806 and g.23344.CDS.3883)

12. fumarate reductase (FRD3), EC 1.3.99.1
   2-Demethylmenaquinol 8 + Fumarate => 2-Demethylmenaquinone 8 + Succinate  (cytosol)
   Genes: g.23344.CDS.3883 or unknown genes and g.23344.CDS.3775 and unknown gene) or (g.23344.CDS.3883 and g.23344.CDS.3806)

13. succinyl-CoA synthetase (ADP-forming) (SUCOAS), EC 6.2.1.5
   ATP + CoA + Succinate <=> ADP + phosphate + Succinyl-CoA  (cytosol)
   Genes: g.23344.CDS.940 and (g.23344.CDS.103 or g.23344.CDS.948)

14. 2-oxoglutarate synthase (rev) (OOR2r)
   CO2 + Reduced ferredoxin + Succinyl-CoA <=> 2-Oxoglutarate + CoA + Oxidized ferredoxin + H+  (cytosol)
   Genes: g.23344.CDS.86 or g.23344.CDS.219

15. 2-oxoglutarate dehydrogenase (r0163c)
   2-Oxoglutarate + H+ + Thiamine diphosphate => 3-Carboxy-1-hydroxypropyl-ThPP + CO2  (cytosol)
   Genes: g.23344.CDS.2235

16. 3-Carboxy-1-hydroxypropyl-ThPP:lipoamide (3CARLPDH)
   3-Carboxy-1-hydroxypropyl-ThPP + lipoamide <=> S-Succinyldihydrolipoamide + Thiamine diphosphate  (cytosol)
   Genes: g.23344.CDS.2235

17. succinyl-CoA:enzyme N6-(dihydrolipoyl)lysine S-succinyltransferase, irreversible (r0556ci)
   dihydrolipoamide + Succinyl-CoA => S-Succinyldihydrolipoamide + CoA  (cytosol)
   Genes: g.23344.CDS.2873

18. fumarate reductase (FRD7)
   Fumarate + Ubiquinol-8 => Ubiquinone-8 + Succinate  (cytosol)

19. Fumarase (FUM), EC 4.2.1.2
   Fumarate + H2O <=> (S)-malate(2-)  (cytosol)
   Genes: g.23344.CDS.3569 or g.23344.CDS.907

20. (S)-Malate:FAD oxidoreductase, irreversible (MALFADOi)
   FAD + (S)-malate(2-) => FADH2 + Oxaloacetate  (cytosol)
   Genes: g.23344.CDS.1902

21. Malate dehydrogenase (ubiquinone 8 as acceptor) (MDH2)
   (S)-malate(2-) + Ubiquinone-8 => Oxaloacetate + Ubiquinol-8  (cytosol)
   Genes: g.23344.CDS.1902

22. aconitase (half-reaction A, Citrate hydro-lyase) (ACONTa), EC 4.2.1.3
   Citrate <=> cis-Aconitate + H2O  (cytosol)
   Genes: g.23344.CDS.319 and (g.23344.CDS.319 or g.23344.CDS.1043)

23. succinate dehyrdogenase (SUCD4)
   FADH2 + Ubiquinone-8 <=> FAD + Ubiquinol-8  (cytosol)
   Genes: (g.23344.CDS.3806 and g.23344.CDS.3883) or g.23344.CDS.3775